One subsystem of Pseudomonas_SEED_model (Waschina/gapseqEval), a genome-scale metabolic model of an organism or community that the file does not name: 13 reactions and 13 genes.
The model file names no subsystems; reactions are grouped by the subsystem or pathway that their identifiers have in BiGG, VMH, KEGG or MetaCyc, so a group may be only a fragment of its pathway.

1. pantetheine amidohydrolase, EC 3.5.1.92
   H2O + Pantetheine <-> PAN + Cysteamine  (cytosol_0)
   Genes: 6666666.524384.peg.952

2. ATP:pantothenate 4'-phosphotransferase, EC 2.7.1.33
   ATP + PAN <-> ADP + H+ + 4-phosphopantothenate  (cytosol_0)
   Genes: 6666666.524384.peg.4516

3. 4 Phosphopantothenate L cysteine ligase, EC 6.3.2.5
   CTP + L-Cysteine + 4-phosphopantothenate -> PPi + CMP + 2 H+ + (R)-4'-Phosphopantothenoyl-L-cysteine  (cytosol_0)
   Genes: 6666666.524384.peg.5603

4. N-[(R)-4'-Phosphopantothenoyl]-L-cysteine carboxy-lyase, EC 4.1.1.36
   H+ + (R)-4'-Phosphopantothenoyl-L-cysteine -> CO2 + Phosphopantetheine  (cytosol_0)
   Genes: 6666666.524384.peg.5603 and 6666666.524384.peg.5603

5. ATP:pantetheine-4'-phosphate adenylyltransferase, EC 2.7.7.3
   ATP + Phosphopantetheine <-> PPi + Dephospho-CoA  (cytosol_0)
   Genes: 6666666.524384.peg.385

6. ATP:dephospho-CoA 3'-phosphotransferase, EC 2.7.1.24
   ATP + Dephospho-CoA -> ADP + CoA + H+  (cytosol_0)
   Genes: 6666666.524384.peg.4774

7. 4 Phosphopantothenate L cysteine ligase, EC 6.3.2.5, 6.3.2.51
   ATP + L-Cysteine + 4-phosphopantothenate -> PPi + AMP + 2 H+ + (R)-4'-Phosphopantothenoyl-L-cysteine  (cytosol_0)
   Genes: 6666666.524384.peg.5603

8. Pantoate NADP plus 2 oxidoreductase, EC 1.1.1.169
   NADP + Pantoate <-> NADPH + H+ + 2-Dehydropantoate  (cytosol_0)
   Genes: (6666666.524384.peg.1844 or 6666666.524384.peg.4639) or (6666666.524384.peg.4639 or 6666666.524384.peg.1844)

9. 5 10 Methylenetetrahydrofolate 3 methyl 2 oxobutanoate hydroxymethyltransferase, EC 2.1.2.11
   H2O + 3-Methyl-2-oxobutanoate + 5-10-Methylenetetrahydrofolate <-> Tetrahydrofolate + 2-Dehydropantoate  (cytosol_0)
   Genes: (6666666.524384.peg.1684 or 6666666.524384.peg.4988) or 6666666.524384.peg.5118

10. 2,3-Dihydroxy-3-methylbutanoate:NADP+ oxidoreductase (isomerizing), EC 1.1.1.86
   ALCTT + NADPH + H+ -> NADP + 2,3-Dihydroxy-isovalerate  (cytosol_0)
   Genes: unknown gene

11. 2,3-Dihydroxy-3-methylbutanoate hydro-lyase, EC 4.2.1.9
   2,3-Dihydroxy-isovalerate -> H2O + 3-Methyl-2-oxobutanoate  (cytosol_0)
   Genes: 6666666.524384.peg.375

12. [Acyl-carrier-protein] 4'-pantetheine-phosphohydrolase, EC 3.1.4.14
   H2O + ACP -> 2 H+ + Phosphopantetheine + apo-ACP  (cytosol_0)
   Genes: 6666666.524384.peg.4593

13. CoA:apo-[acyl-carrier-protein] pantetheinephosphotransferase, EC 2.7.8.-, 2.7.8.7
   CoA + apo-ACP <-> Adenosine 3-5-bisphosphate + ACP  (cytosol_0)
   Genes: 6666666.524384.peg.1230

Genes: 6666666.524384.peg.5603, 6666666.524384.peg.375, 6666666.524384.peg.4774, 6666666.524384.peg.385, 6666666.524384.peg.4593, 6666666.524384.peg.1230, 6666666.524384.peg.4516, 6666666.524384.peg.952, 6666666.524384.peg.1844, 6666666.524384.peg.4639, 6666666.524384.peg.1684, 6666666.524384.peg.4988, 6666666.524384.peg.5118

Subsystem: Pantothenate and CoA biosynthesis